Reactions with no subsystem in Vibrio cholerae O1 str. 2010EL-1786
Subsystem of Path2Models BMID000000140810, a genome-scale metabolic model of Vibrio cholerae O1 str. 2010EL-1786. It holds 21 reactions and 48 genes.

reaction | equation | compartment | EC | gene rule | PMID
MNXR56677_i: succinate:acceptor oxidoreductase | AH2 + fumarate(2-) <=> succinate(2-) + an oxidized electron acceptor | intracellular | 1.3.99.1 | Vch1786_I1581 or Vch1786_I1582 or Vch1786_I1583 or Vch1786_I1584 or Vch1786_I2149 or Vch1786_I2150 or Vch1786_I2151 or Vch1786_I2152 | -
MNXR15807_i: O3-acetyl-L-serine:thiosulfate 2-amino-2-carboxyethyltransferase (reducing, L-cysteine-forming) | H(+) + thioredoxin + trioxidosulfanidosulfate(1-) + O-acetyl-L-serine zwitterion <=> thioredoxin disulfide + acetate + L-cysteine zwitterion + HSO(3)(-) | intracellular | 2.5.1.47, 2.5.1.49, 4.2.99.8 | Vch1786_I0472 or Vch1786_I0564 or Vch1786_I2842 | -
MNXR1171_i: citrate oxaloacetate-lyase (forming acetate from the pro-S carboxymethyl group of citrate) | citrate <=> acetate + oxaloacetate | intracellular | 4.1.3.6 | Vch1786_I0303 or Vch1786_I0304 or Vch1786_I0305 or Vch1786_I1585 | -
MNXR4427_i: methanol:hydrogen-peroxide oxidoreductase | 2 H2O + formaldehyde <=> methanol + hydrogen peroxide | intracellular | 1.11.1.21, 1.11.1.6, 1.11.1.7 | Vch1786_I1082 or Vch1786_I1059 | -
MNXR17316_i: R07462 | C15814 <=> C15815 | intracellular | 2.7.7.73 | Vch1786_I2343 | -
MNXR17319_i: R07465 | 2-iminoacetate + C15815 + L-tyrosine zwitterion <=> 4-methyl-5-(2-phosphonatooxyethyl)thiazole(2-) | intracellular | - | Vch1786_I2342 | -
MNXR17318_i: R07464 | 4-methyl-5-(2-phosphonatooxyethyl)thiazole(2-) <=> C15815 + 1-deoxy-D-xylulose 5-phosphate(2-) + L-tyrosine zwitterion | intracellular | - | Vch1786_I2342 or Vch1786_I2341 | -
MNXR14767_i: Cystathionine L-homocysteine-lyase (deaminating) | H2O + cystathionine <=> homocysteine zwitterion + NH4(+) + pyruvate | intracellular | 4.4.1.8 | Vch1786_I1171 | -
MNXR56370_i: 2-Acetolactate pyruvate-lyase (carboxylating) | pyruvate + 2-Hydroxyethyl-ThPP <=> H(+) + 2-acetyllactate + Thiamine diphosphate | intracellular | 2.2.1.6 | Vch1786_I1087 or Vch1786_I1971 or Vch1786_I1972 or Vch1786_I2381 or Vch1786_I2382 | -
MNXR4132_i: pyruvate:NAD+ 2-oxidoreductase (CoA-acetylating) | CoA + pyruvate + NAD(+) <=> NADH(2-) + CO(2) + acetyl-CoA(4-) | intracellular | 1.2.1.-, 1.2.1.51, 1.2.4.1, 1.8.1.4, 2.3.1.12 | Vch1786_I1358 or Vch1786_I1902 or Vch1786_I1903 or Vch1786_I1904 or Vch1786_I2133 | -
MNXR48676_i: Acetyl-CoA:carbon-dioxide ligase (ADP-forming) | acetyl-CoA(4-) + Carboxybiotin-carboxyl-carrier protein <=> malonyl-CoA(5-) + Holo-[carboxylase] | intracellular | 6.4.1.2 | Vch1786_I0505 or Vch1786_I1737 or Vch1786_I2580 or Vch1786_I2581 | -
MNXR48675_i: biotin-carboxyl-carrier-protein:carbon-dioxide ligase (ADP-forming) | ATP + bicarbonate + Holo-[carboxylase] <=> Carboxybiotin-carboxyl-carrier protein + ADP + phosphate | intracellular | 6.3.4.14 | Vch1786_I2580 or Vch1786_I0505 or Vch1786_I1737 or Vch1786_I2581 | -
MNXR595_i: 2-Oxoglutarate dehydrogenase complex | CoA + 2-oxoglutarate + NAD(+) <=> NADH(2-) + CO(2) + succinyl-CoA(5-) | intracellular | 1.2.1.52, 1.2.4.2, 1.8.1.4, 2.3.1.61 | Vch1786_I1579 or Vch1786_I1580 or Vch1786_I1902 or Vch1786_I2133 | -
MNXR48458_i: 2-oxoglutarate:[dihydrolipoyllysine-residue succinyltransferase]-lipoyllysine 2-oxidoreductase (decarboxylating, acceptor-succinylating) | 2 H(+) + 2-oxoglutarate + Enzyme N6-(lipoyl)lysine <=> CO(2) + [Dihydrolipoyllysine-residue succinyltransferase] S-succinyldihydrolipoyllysine | intracellular | 1.2.4.2 | Vch1786_I1579 or Vch1786_I1580 or Vch1786_I1902 or Vch1786_I2133 | -
MNXR55423_i: R09094 | H(+) + formate <=> CO(2) + H2 | intracellular | - | Vch1786_I1009 or Vch1786_I1010 or Vch1786_I1011 | -
MNXR5662_i: RXN-13158.c | NAD(+) + (2R,3S)-3-isopropylmalate(2-) <=> NADH(2-) + CO(2) + 4-methyl-2-oxopentanoate | intracellular | 1.1.1.85 | Vch1786_I1980 | -
MNXR15207_i: 2-Propyn-1-al:NAD+ oxidoreductase | H2O + prop-2-ynal + NAD(+) <=> 2 H(+) + NADH(2-) + propynoate | intracellular | 1.2.1.3 | Vch1786_I0326 or Vch1786_I1312 | -
MNXR2968_i: L-Histidinol:NAD+ oxidoreductase | 3 H(+) + 2 NADH(2-) + L-histidine zwitterion <=> L-histidinol(1+) + H2O + 2 NAD(+) | intracellular | 1.1.1.23 | Vch1786_I0637 | -
MNXR30608_i: citrate hydroxymutase | isocitrate(3-) <=> citrate | intracellular | 4.2.1.3 | Vch1786_I0012 or Vch1786_I0840 | -
MNXR6217_i: 3-isopropylmalate dehydratase | (2S)-2-isopropylmalate(2-) <=> (2R,3S)-3-isopropylmalate(2-) | intracellular | 4.2.1.33 | Vch1786_I1981 or Vch1786_I1982 | -
BIOMASS_REACTION | glycine + L-tyrosine zwitterion + L-aspartate(1-) + L-lysinium(1+) + L-threonine zwitterion + L-isoleucine zwitterion + L-leucine zwitterion + L-valine zwitterion + L-argininium(1+) + L-asparagine zwitterion + glutamate(1-) + L-glutamine zwitterion + L-proline + L-histidine zwitterion + L-alanine zwitterion + L-serine + L-cysteine zwitterion + L-methionine zwitterion + L-phenylalanine + L-tryptophan zwitterion + AMP + GMP(3-) + CMP + UMP(2-) + dAMP + dGMP(2-) + dCMP(2-) + dTMP + glycogen + ATP => ADP + phosphate + biomass | biomass | - | - | -